Peptidoglycan biosynthesis in Rhodobacter capsulatus SB 1003
Subsystem of KBase model GCF_000021865.1, a genome-scale metabolic model of Rhodobacter capsulatus SB 1003. It holds 7 reactions and 4 genes.
The model file names no subsystems; reactions are grouped by the subsystem or pathway that their identifiers have in BiGG, VMH, KEGG or MetaCyc, so a group may be only a fragment of its pathway.

- H2O + Bactoprenyl diphosphate -> Phosphate + 2 H+ + Undecaprenylphosphate in the cytosol. Undecaprenyl-diphosphate phosphohydrolase (EC 3.6.1.27), encoded by RCAP_RS00855. KEGG R05627.
- Undecaprenylphosphate + UDPMurAc(oyl-L-Ala-D-gamma-Glu-L-Lys-D-Ala-D-Ala) <-> UMP + MurAc(oyl-L-Ala-D-gamma-Glu-L-Lys-D-Ala-D-Ala)-diphospho- undecaprenol in the cytosol. UDPMurAc(oyl-L-Ala-D-gamma-Glu-L-Lys-D-Ala-D-Ala):undecaprenyl-phosphate phospho-N-acetylmuramoyl-pentapeptide-transferase (EC 2.7.8.13), encoded by mraY [RCAP_RS07345]. KEGG R05629.
- Undecaprenylphosphate + UDP-N-acetylmuramoyl-L-alanyl-D-glutamyl-6-carboxy-L-lysyl-D-alanyl- D-alanine <-> UMP + Undecaprenyl-diphospho-N-acetylmuramoyl-L-alanyl-D-glutamyl-meso-2-6-diaminopimeloyl-D-alanyl-D-alanine in the cytosol. UDP-N-acetylmuramoyl-L-alanyl-gamma-D-glutamyl-meso-2,6-diaminopimeloyl-D-alanyl-D-alanine:undecaprenyl-phosphate phospho-N-acetylmuramoyl-pentapeptide-transferase (EC 2.7.8.13), encoded by mraY [RCAP_RS07345]. KEGG R05630.
- UDP-N-acetylglucosamine + Undecaprenyl-diphospho-N-acetylmuramoyl-L-alanyl-D-glutamyl-meso-2-6-diaminopimeloyl-D-alanyl-D-alanine <-> UDP + Undecaprenyl-diphospho-N-acetylmuramoyl--N-acetylglucosamine-L-ala-D-glu-meso-2-6-diaminopimeloyl-D-ala-D-ala in the cytosol. UDP-N-acetyl-D-glucosamine:undecaprenyl-diphospho-N-acetylmuramoyl-L-alanyl-gamma-D-glutamyl-meso-2,6-diaminopimeloyl-D-alanyl-D-alanine 4-beta-N-acetylglucosaminlytransferase (EC 2.4.1.227), encoded by RCAP_RS04105. KEGG R05032.
- ATP + NH3 + Undecaprenyl-diphospho-N-acetylmuramoyl--N-acetylglucosamine-L-ala-D-glu-meso-2-6-diaminopimeloyl-D-ala-D-ala -> ADP + Phosphate + H+ + Undecaprenyl-diphospho-N-acetylmuramoyl-(N-acetylglucosamine)-L-alanyl-D-glutaminyl-meso-2,6-diaminopimeloyl-D-alanyl-D-alanine in the cytosol. Undecaprenyl-diphospho-N-acetylmuramoyl-(N-acetylglucosamine)- (EC 6.3.1.2), encoded by glnA [RCAP_RS08300].
- UDP-N-acetylglucosamine + MurAc(oyl-L-Ala-D-gamma-Glu-L-Lys-D-Ala-D-Ala)-diphospho- undecaprenol <-> UDP + Undecaprenyl-diphospho-N-acetylmuramoyl-(N-acetylglucosamine)-L-alanyl-gamma-D-glutamyl-L-lysyl-D-alanyl-D-alanine in the cytosol. UDP-N-acetyl-D-glucosamine:N-acetyl-alpha-D-muramyl(oyl-L-Ala-gamma-D-Glu-L-Lys-D-Ala-D-Ala)-diphosphoundecaprenol 4-beta-N-acetylglucosaminlytransferase (EC 2.4.1.227), encoded by RCAP_RS04105. KEGG R05662.
- ATP + NH3 + Undecaprenyl-diphospho-N-acetylmuramoyl-(N-acetylglucosamine)-L-alanyl-gamma-D-glutamyl-L-lysyl-D-alanyl-D-alanine -> ADP + Phosphate + H+ + Undecaprenyl-diphospho-N-acetylmuramoyl-(N-acetylglucosamine)-L-alanyl-D-isoglutaminyl-L-lysyl-D-alanyl-D-alanine in the cytosol. Undecaprenyl-diphospho-N-acetylmuramoyl-(N-acetylglucosamine)-L-alanyl-gamma-D-glutamyl-L-lysyl-D-alanyl-D-alanine:ammonia ligase (ADP-forming) (EC 6.3.5.-), encoded by glnA [RCAP_RS08300]. KEGG R05030.